One subsystem of AGORA2 Cutibacterium acnes 266, a genome-scale metabolic model of Cutibacterium acnes 266, version 2.01: 4 reactions and 5 genes.

reaction | equation | compartment | EC | gene rule | PMID
O-Acylcarnitine acylhydrolase | Water + O-Acylcarnitine <=> R total + L-Carnitine + proton | cytosol | - | WP_002518421.1 | -
Acetyl Coenzyme A Carboxylase | Acetyl-CoA + ATP + Bicarbonate => ADP + proton + Malonyl-CoA + hydrogenphosphate | cytosol | 6.4.1.2 | WP_014598548.1 | -
Malonyl Coenzyme A-Acp Transacylase | acyl carrier protein + Malonyl-CoA <=> Coenzyme A + Malonyl-[acyl-carrier protein] | cytosol | 2.3.1.85 | PAZ_RS04895 | -
Acetyl Coenzyme A Acp Transacylase | acyl carrier protein + Acetyl-CoA <=> Acetyl-ACP + Coenzyme A | cytosol | 2.3.1.38 | PAZ_RS04880 and PAZ_RS04890 | -

Genes: WP_002518421.1, WP_014598548.1, PAZ_RS04880, PAZ_RS04890, PAZ_RS04895

Subsystem: Fatty acid oxidation